AGORA2 Acinetobacter baumannii OIFC180: Thiamine metabolism
Organism: Acinetobacter baumannii OIFC180
13 reactions and 14 genes.

reaction | equation | compartment | EC | gene rule | PMID
4-amino-5-hydroxymethyl-2-methylpyrimidine synthetase | 5-amino-1-(5-phospho-D-ribosyl)imidazole + Water → 4-Amino-5-hydroxymethyl-2-methylpyrimidine + glycolaldehyde + 0.5 O2 + hydrogenphosphate | cytosol | - | ACIN5180_RS10940 | -
hydroxymethylpyrimidine kinase (ATP) | 4-Amino-5-hydroxymethyl-2-methylpyrimidine + ATP → 4-Amino-2-methyl-5-phosphomethylpyrimidine + ADP + proton | cytosol | 2.7.1.49 | ACIN5180_RS07585 | -
phosphomethylpyrimidine kinase | 4-Amino-2-methyl-5-phosphomethylpyrimidine + ATP → 2-Methyl-4-amino-5-hydroxymethylpyrimidine diphosphate + ADP | cytosol | 2.7.4.7 | 903903.3.522_18.peg | -
thiamine-phosphate diphosphorylase | 2-Methyl-4-amino-5-hydroxymethylpyrimidine diphosphate + 4-Methyl-5-(2-phosphoethyl)-thiazole + proton → Diphosphate + Thiamin monophosphate | cytosol | 2.5.1.3 | ACIN5180_RS16975 | -
thiamine-phosphate kinase | ATP + Thiamin monophosphate → ADP + Thiamine diphosphate | cytosol | 2.7.4.16 | ACIN5180_RS21150 | -
Thiamine-phosphate diphosphorylase | 2-Methyl-4-amino-5-hydroxymethylpyrimidine diphosphate + 4-Methyl-5-[2-(phosphonooxy)ethyl]-1,3-thiazole-2-carboxylate + 2 proton ⇌ Carbon dioxide + Diphosphate + Thiamin monophosphate | cytosol | - | 903903.3.2410_5.peg | -
4-amino-2-methyl-5-phosphomethylpyrimidine synthetase | 5-amino-1-(5-phospho-D-ribosyl)imidazole + Water + Nicotinamide adenine dinucleotide → 4-Amino-2-methyl-5-phosphomethylpyrimidine + 2 Formate + 3 proton + Nicotinamide adenine dinucleotide - reduced | cytosol | - | - | -
4-amino-2-methyl-5-phosphomethylpyrimidine synthetase | 5-amino-1-(5-phospho-D-ribosyl)imidazole + S-Adenosyl-L-methionine → 4-Amino-2-methyl-5-phosphomethylpyrimidine + carbon monoxide + 5-Deoxyadenosine + Formate + 2 proton + L-methionine | cytosol | - | 903903.3.1192_16.peg | -
Glycine oxidase | Glycine + O2 → Hydrogen peroxide + Iminoglycine | cytosol | 1.4.3.19 | 903903.3.3444.peg | -
Thiazole synthase | 1-deoxy-D-xylulose 5-phosphate + Iminoglycine + Thiocarboxy-[ThiS protein] ⇌ 2-[(2R,5Z)-2-Carboxy-4-methylthiazol-5(2H)-ylidene]ethyl phosphate + 2 Water + proton + [ThiS protein] | cytosol | - | 903903.3.820.peg | -
Glycine oxidase | Glycine + Water + O2 → glyoxylate + Hydrogen peroxide + Ammonium | cytosol | 1.4.3.19, 1.4.3.3 | ACIN5180_RS21950 | -
hydroxyethylthiazole kinase | 4-Methyl-5-(2-hydroxyethyl)-thiazole + ATP → 4-Methyl-5-(2-phosphoethyl)-thiazole + ADP + proton | cytosol | 2.7.1.50 | ACIN5180_RS15970 | -
thiazole phosphate synthesis | ATP + L-cysteine + 1-deoxy-D-xylulose 5-phosphate + L-tyrosine → 4-Hydroxy-benzyl alcohol + 4-Methyl-5-(2-phosphoethyl)-thiazole + L-alanine + AMP + Carbon dioxide + Water + proton + Diphosphate | cytosol | - | ACIN5180_RS09070 and unknown gene and ACIN5180_RS09065 and unknown genes and ACIN5180_RS05595 | -